Arachidonic acid metabolism in Alteromonas macleodii ATCC 27126
Subsystem of Path2Models BMID000000142346, a genome-scale metabolic model of Alteromonas macleodii ATCC 27126. It holds 4 reactions and 7 genes.
The model assigns no subsystems; reactions are grouped by the KEGG pathway of their KEGG reaction, so a group may be only a fragment of its pathway. Arrows are two-way because the pipeline did not curate directions.

1. Glutathione: 15-HPETE oxidoreductase (MNXR17089_i), EC 1.11.1.9
   15(S)-HPETE(1-) + 2 glutathione <=> glutathione disulfide(2-) + H2O + 15(S)-HETE(1-)  (intracellular)
   Genes: MASE_09235 or MASE_10460
   KEGG R07035

2. Glutathione: 5-HPETE oxidoreductase (MNXR60350_i), EC 1.11.1.9
   2 glutathione + 5(S)-HPTE <=> glutathione disulfide(2-) + H2O + 5-hydroxy-6E,8Z,11Z,14Z-icosatetraenoate  (intracellular)
   Genes: MASE_09235 or MASE_10460
   KEGG R07034

3. Phosphatidylcholine 2-acylhydrolase (MNXR48431_i), EC 3.1.1.4
   arachidonate + 1-acylglycerophosphocholine <=> a 1,2-diacyl-sn-glycero-3-phosphocholine + H2O  (intracellular)
   Genes: MASE_12760
   KEGG R01317

4. (5-Glutamyl)-peptide:amino-acid 5-glutamyltransferase (MNXR59551_i), EC 2.3.2.2
   H(+) + an L-amino acid + leukotriene C4 <=> 5-L-glutamyl amino acid + leukotriene D4  (intracellular)
   Genes: MASE_01570 or MASE_02145 or MASE_07260 or MASE_10440
   KEGG R03867

Genes: MASE_09235, MASE_10460, MASE_12760, MASE_01570, MASE_02145, MASE_07260, MASE_10440